Riboflavin metabolism - Thermotoga petrophila RKU-1
KEGG pathway tpt00740
Organism: Thermotoga petrophila RKU-1 (Prokaryotes > Bacteria > Thermotogota > Thermotoga)
Genes are placed on KEGG's reference pathway by orthology. The organism may not use every step.
Class: Metabolism > Metabolism of cofactors and vitamins

## Riboflavin biosynthesis, plants and bacteria, GTP => riboflavin/FMN/FAD (module M00125, partly present)
(1) GTP => 2,5-Diamino-6-(5-phospho-D-ribosylamino)pyrimidin-4(3H)-one. GTP + 4 H2O <=> Formate + 2,5-Diamino-6-(5-phospho-D-ribosylamino)pyrimidin-4(3H)-one + 2 Orthophosphate (R00425, EC 3.5.4.25). Catalysed by 3,4-dihydroxy 2-butanone 4-phosphate synthase / GTP cyclohydrolase II: Tpet_1111.
(2) 2,5-Diamino-6-(5-phospho-D-ribosylamino)pyrimidin-4(3H)-one => 5-Amino-6-(5'-phosphoribosylamino)uracil. 2,5-Diamino-6-(5-phospho-D-ribosylamino)pyrimidin-4(3H)-one + H2O <=> 5-Amino-6-(5'-phosphoribosylamino)uracil + Ammonia (R03459, EC 3.5.4.26). Catalysed by diaminohydroxyphosphoribosylaminopyrimidine deaminase / 5-amino-6-(5-phosphoribosylamino)uracil reductase: Tpet_1113.
(3) 5-Amino-6-(5'-phosphoribosylamino)uracil => 5-Amino-6-(5'-phospho-D-ribitylamino)uracil. 5-Amino-6-(5'-phospho-D-ribitylamino)uracil + NADP+ <=> 5-Amino-6-(5'-phosphoribosylamino)uracil + NADPH + H+ (R03458, EC 1.1.1.193). Catalysed by diaminohydroxyphosphoribosylaminopyrimidine deaminase / 5-amino-6-(5-phosphoribosylamino)uracil reductase: Tpet_1113.
(4) 5-Amino-6-(5'-phospho-D-ribitylamino)uracil => 5-Amino-6-(1-D-ribitylamino)uracil. Reaction R07280. No gene is listed for this step.
(5) New starting compound: D-Ribulose 5-phosphate => L-3,4-Dihydroxybutan-2-one 4-phosphate. D-Ribulose 5-phosphate <=> L-3,4-Dihydroxybutan-2-one 4-phosphate + Formate (R07281, EC 4.1.99.12). Catalysed by 3,4-dihydroxy 2-butanone 4-phosphate synthase / GTP cyclohydrolase II: Tpet_1111.
(6) 5-Amino-6-(1-D-ribitylamino)uracil + L-3,4-Dihydroxybutan-2-one 4-phosphate => 6,7-Dimethyl-8-(D-ribityl)lumazine. 5-Amino-6-(1-D-ribitylamino)uracil + L-3,4-Dihydroxybutan-2-one 4-phosphate <=> 6,7-Dimethyl-8-(D-ribityl)lumazine + 2 H2O + Orthophosphate (R04457, EC 2.5.1.78). Catalysed by 6,7-dimethyl-8-ribityllumazine synthase: Tpet_1110.
(7) 6,7-Dimethyl-8-(D-ribityl)lumazine => Riboflavin. 2 6,7-Dimethyl-8-(D-ribityl)lumazine <=> Riboflavin + 5-Amino-6-(1-D-ribitylamino)uracil (R00066, EC 2.5.1.9). Catalysed by riboflavin synthase: Tpet_1112.
(8) Riboflavin => FMN. ATP + Riboflavin <=> ADP + FMN (R00549, EC 2.7.1.26). Catalysed by riboflavin kinase / FMN adenylyltransferase: Tpet_0070.
(9) FMN => FAD. ATP + FMN <=> Diphosphate + FAD (R00161, EC 2.7.7.2). Catalysed by riboflavin kinase / FMN adenylyltransferase: Tpet_0070.

## Further reactions
  Dimethylallyl diphosphate => Dimethylallyl phosphate. Dimethylallyl diphosphate + H2O <=> Dimethylallyl phosphate + Orthophosphate (R12896, EC 3.6.1.-). Catalysed by ADP-ribose diphosphatase: Tpet_1572.
